Lactobacillus acidophilus CFH (Tjmoutinho/Lactobacillus): Retinol metabolism
Organism: Lactobacillus acidophilus CFH
4 reactions and 3 genes.
The model file names no subsystems; reactions are grouped by the subsystem or pathway that their identifiers have in BiGG, VMH, KEGG or MetaCyc, so a group may be only a fragment of its pathway.

- Palmitoyl-CoA + Retinol <=> CoA + Retinol palmitate in the cytosol. Palmitoyl-CoA:retinol O-acyltransferase (EC 2.3.1.76), encoded by 1421011_._4_._peg_._1309.
- Retinol + Acyl-CoA <=> CoA + H+ + Retinyl ester in the cytosol. Acyl-CoA:retinol O-acyltransferase (EC 2.3.1.76), encoded by 1421011_._4_._peg_._1309.
- NAD + Retinol <=> NADH + H+ + Retinal in the cytosol. Retinol:NAD+ oxidoreductase (EC 1.1.1.1, 1.1.1.105), encoded by 1421011_._4_._peg_._1236 or 1421011_._4_._peg_._407.
- Palmitoyl-CoA + 11-cis-Retinol <=> CoA + 11-cis-Retinyl palmitate in the cytosol. Palmitoyl-CoA:retinol O-acyltransferase (EC 2.3.1.76), encoded by 1421011_._4_._peg_._1309.

Genes: 1421011_._4_._peg_._1309, 1421011_._4_._peg_._1236, 1421011_._4_._peg_._407